# Phosphonate and phosphinate metabolism - Methylobacterium sp. XJLW
KEGG pathway metx00440
Organism: Methylobacterium sp. XJLW (Prokaryotes > Bacteria > Alphaproteobacteria > Methylobacterium)
Derived from the reference map by orthology, which does not show that the pathway is active here.
Only part of this genome's gene assignments is listed here.
Class: Metabolism > Metabolism of other amino acids

Reactions:
alpha-D-Ribose 1,2-cyclic phosphate 5-phosphate => D-Ribose 1,5-bisphosphate. alpha-D-Ribose 1,2-cyclic phosphate 5-phosphate + H2O <=> D-Ribose 1,5-bisphosphate (R10205, EC 3.1.4.55). Catalysed by phosphoribosyl 1,2-cyclic phosphate phosphodiesterase: A3862_23305.
